Lipids in an organism or community that the file does not name
Subsystem of SRR9275431.asm1 (Gibbons-Lab/2021_microbiome_course_data), a genome-scale metabolic model of an organism or community that the file does not name. It holds 4 reactions and 6 genes.
The model file names no subsystems; reactions are grouped by the subsystem or pathway that their identifiers have in BiGG, VMH, KEGG or MetaCyc, so a group may be only a fragment of its pathway.

reaction | equation | compartment | EC | gene rule | PMID
Acyl CoA dehydrogenase  decanoyl CoA | Decanoyl CoA + NAD+ <=> Trans-Dec-2-enoyl-CoA + H+ + NADH | cytosol | 1.3.99.3 | k141_131_58 | -
Acyl CoA dehydrogenase  dodecanoyl CoA | Dodecanoyl CoA n C120CoA + NAD+ <=> H+ + NADH + Trans Dodec 2 enoyl CoA | cytosol | - | k141_131_58 | -
Acyl-CoA dehydrogenase (hexadecanoyl-CoA) | NAD+ + Palmitoyl-CoA (n-C16:0CoA) <=> H+ + Trans-Hexadec-2-enoyl-CoA + NADH | cytosol | - | k141_131_58 | -
B-ketoacyl synthetase (n-C14:0) | Acetyl-CoA + 17 H+ + 6 Malonyl CoA + 12 NADPH => 6 CO2 + 7 CoA + 5 H2O + 12 NADP+ + Tetradecanoate (n-C14:0) | cytosol | 2.3.1.41 | (k141_129_49 and k141_17_275 and k141_56_38 and k141_70_25) or (k141_129_49 and k141_17_275 and k141_2_5 and k141_56_38 and k141_70_25) | -

Genes: k141_131_58, k141_129_49, k141_17_275, k141_56_38, k141_70_25, k141_2_5